Generated by homology with MetaCyc database (JunGeng/Microbiota-D3), a genome-scale metabolic model of Eshraghiella crossota DSM 2876: subsystems with one or two reactions (part 3 of 4)

isoprene biosynthesis II (engineered)
1. acetyl-CoA C-acetyltransferase;acetoacetyl-CoA thiolase;acetyl-CoA acetyltransferase;acetoacetyl-CoA beta-ketothiolase (ACETYL-COA-ACETYLTRANSFER-RXN), EC 2.3.1.9
   2 acetyl-CoA <-> acetoacetyl-CoA + CoA  (system)
   Genes: NQ527_RS07725

isopropanol biosynthesis (engineered)
1. acetyl-CoA C-acetyltransferase;acetoacetyl-CoA thiolase;acetyl-CoA acetyltransferase;acetoacetyl-CoA beta-ketothiolase (ACETYL-COA-ACETYLTRANSFER-RXN), EC 2.3.1.9
   2 acetyl-CoA <-> acetoacetyl-CoA + CoA  (system)
   Genes: NQ527_RS07725

ketogenesis
1. acetyl-CoA C-acetyltransferase;acetoacetyl-CoA thiolase;acetyl-CoA acetyltransferase;acetoacetyl-CoA beta-ketothiolase (ACETYL-COA-ACETYLTRANSFER-RXN), EC 2.3.1.9
   2 acetyl-CoA <-> acetoacetyl-CoA + CoA  (system)
   Genes: NQ527_RS07725

ketolysis
1. acetyl-CoA C-acetyltransferase;acetoacetyl-CoA thiolase;acetyl-CoA acetyltransferase;acetoacetyl-CoA beta-ketothiolase (ACETYL-COA-ACETYLTRANSFER-RXN), EC 2.3.1.9
   2 acetyl-CoA <-> acetoacetyl-CoA + CoA  (system)
   Genes: NQ527_RS07725

methyl tert-butyl ether degradation
1. acetyl-CoA C-acetyltransferase;acetoacetyl-CoA thiolase;acetyl-CoA acetyltransferase;acetoacetyl-CoA beta-ketothiolase (ACETYL-COA-ACETYLTRANSFER-RXN), EC 2.3.1.9
   2 acetyl-CoA <-> acetoacetyl-CoA + CoA  (system)
   Genes: NQ527_RS07725
2. (S)-3-hydroxybutyryl-CoA dehydrogenase;hydroxybutyryl-coA dehydrogenase;(S)-3-hydroxybutanoyl-CoA dehydrogeanse (RXN-11662), EC 1.1.1.35
   NAD+ + (S)-3-hydroxybutanoyl-CoA <-> acetoacetyl-CoA + NADH + H+  (system)
   Genes: NQ527_RS07715

mevalonate pathway I
1. acetyl-CoA C-acetyltransferase;acetoacetyl-CoA thiolase;acetyl-CoA acetyltransferase;acetoacetyl-CoA beta-ketothiolase (ACETYL-COA-ACETYLTRANSFER-RXN), EC 2.3.1.9
   2 acetyl-CoA <-> acetoacetyl-CoA + CoA  (system)
   Genes: NQ527_RS07725

mevalonate pathway II (archaea)
1. acetyl-CoA C-acetyltransferase;acetoacetyl-CoA thiolase;acetyl-CoA acetyltransferase;acetoacetyl-CoA beta-ketothiolase (ACETYL-COA-ACETYLTRANSFER-RXN), EC 2.3.1.9
   2 acetyl-CoA <-> acetoacetyl-CoA + CoA  (system)
   Genes: NQ527_RS07725

mevalonate pathway III (archaea)
1. acetyl-CoA C-acetyltransferase;acetoacetyl-CoA thiolase;acetyl-CoA acetyltransferase;acetoacetyl-CoA beta-ketothiolase (ACETYL-COA-ACETYLTRANSFER-RXN), EC 2.3.1.9
   2 acetyl-CoA <-> acetoacetyl-CoA + CoA  (system)
   Genes: NQ527_RS07725

polyhydroxybutanoate biosynthesis
1. acetyl-CoA C-acetyltransferase;acetoacetyl-CoA thiolase;acetyl-CoA acetyltransferase;acetoacetyl-CoA beta-ketothiolase (ACETYL-COA-ACETYLTRANSFER-RXN), EC 2.3.1.9
   2 acetyl-CoA <-> acetoacetyl-CoA + CoA  (system)
   Genes: NQ527_RS07725

pyruvate fermentation to acetone
1. acetyl-CoA C-acetyltransferase;acetoacetyl-CoA thiolase;acetyl-CoA acetyltransferase;acetoacetyl-CoA beta-ketothiolase (ACETYL-COA-ACETYLTRANSFER-RXN), EC 2.3.1.9
   2 acetyl-CoA <-> acetoacetyl-CoA + CoA  (system)
   Genes: NQ527_RS07725

L-valine biosynthesis
1. pyruvate:pyruvate acetaldehydetransferase (decarboxylating);alpha-acetolactate synthase;(S)-2-acetolactate synthase (ACETOLACTSYN-RXN), EC 2.2.1.6
   H+ + 2 pyruvate -> (S)-2-acetolactate + CO2  (system)
   Genes: ilvN or ilvN or ilvB or ilvB
2. (R)-2,3-dihydroxy-3-methylbutanoate isomeroreductase;(2R)-2,3-dihydroxy-3-methylbutanoate:NADP+ oxidoreductase (isomerizing) (ACETOLACTREDUCTOISOM-RXN), EC 1.1.1.86
   (S)-2-acetolactate + NADPH + H+ -> (2R)-2,3-dihydroxy-3-methylbutanoate + NADP+  (system)
   Genes: ilvC

pyruvate fermentation to (R)-acetoin I
1. pyruvate:pyruvate acetaldehydetransferase (decarboxylating);alpha-acetolactate synthase;(S)-2-acetolactate synthase (ACETOLACTSYN-RXN), EC 2.2.1.6
   H+ + 2 pyruvate -> (S)-2-acetolactate + CO2  (system)
   Genes: ilvN or ilvN or ilvB or ilvB

pyruvate fermentation to (R)-acetoin II
1. pyruvate:pyruvate acetaldehydetransferase (decarboxylating);alpha-acetolactate synthase;(S)-2-acetolactate synthase (ACETOLACTSYN-RXN), EC 2.2.1.6
   H+ + 2 pyruvate -> (S)-2-acetolactate + CO2  (system)
   Genes: ilvN or ilvN or ilvB or ilvB

pyruvate fermentation to (S)-acetoin
1. pyruvate:pyruvate acetaldehydetransferase (decarboxylating);alpha-acetolactate synthase;(S)-2-acetolactate synthase (ACETOLACTSYN-RXN), EC 2.2.1.6
   H+ + 2 pyruvate -> (S)-2-acetolactate + CO2  (system)
   Genes: ilvN or ilvN or ilvB or ilvB

pyruvate fermentation to isobutanol (engineered)
1. pyruvate:pyruvate acetaldehydetransferase (decarboxylating);alpha-acetolactate synthase;(S)-2-acetolactate synthase (ACETOLACTSYN-RXN), EC 2.2.1.6
   H+ + 2 pyruvate -> (S)-2-acetolactate + CO2  (system)
   Genes: ilvN or ilvN or ilvB or ilvB
2. (R)-2,3-dihydroxy-3-methylbutanoate isomeroreductase;(2R)-2,3-dihydroxy-3-methylbutanoate:NADP+ oxidoreductase (isomerizing) (ACETOLACTREDUCTOISOM-RXN), EC 1.1.1.86
   (S)-2-acetolactate + NADPH + H+ -> (2R)-2,3-dihydroxy-3-methylbutanoate + NADP+  (system)
   Genes: ilvC

acetate and ATP formation from acetyl-CoA I
1. acetate kinase (ACETATEKIN-RXN), EC 2.7.2.1
   acetate + ATP <-> acetyl phosphate + ADP  (system)
   Genes: NQ527_RS06955
2. phosphate acetyltransferase;phosphotransacetylase (PHOSACETYLTRANS-RXN), EC 2.3.1.8
   acetyl-CoA + phosphate <-> acetyl phosphate + CoA  (system)
   Genes: pta

acetylene degradation
1. acetate kinase (ACETATEKIN-RXN), EC 2.7.2.1
   acetate + ATP <-> acetyl phosphate + ADP  (system)
   Genes: NQ527_RS06955
2. phosphate acetyltransferase;phosphotransacetylase (PHOSACETYLTRANS-RXN), EC 2.3.1.8
   acetyl-CoA + phosphate <-> acetyl phosphate + CoA  (system)
   Genes: pta

ethanolamine utilization
1. acetate kinase (ACETATEKIN-RXN), EC 2.7.2.1
   acetate + ATP <-> acetyl phosphate + ADP  (system)
   Genes: NQ527_RS06955
2. phosphate acetyltransferase;phosphotransacetylase (PHOSACETYLTRANS-RXN), EC 2.3.1.8
   acetyl-CoA + phosphate <-> acetyl phosphate + CoA  (system)
   Genes: pta

glycine degradation (Stickland reaction)
1. acetate kinase (ACETATEKIN-RXN), EC 2.7.2.1
   acetate + ATP <-> acetyl phosphate + ADP  (system)
   Genes: NQ527_RS06955

methanogenesis from acetate
1. acetate kinase (ACETATEKIN-RXN), EC 2.7.2.1
   acetate + ATP <-> acetyl phosphate + ADP  (system)
   Genes: NQ527_RS06955
2. phosphate acetyltransferase;phosphotransacetylase (PHOSACETYLTRANS-RXN), EC 2.3.1.8
   acetyl-CoA + phosphate <-> acetyl phosphate + CoA  (system)
   Genes: pta

purine nucleobases degradation I (anaerobic)
1. acetate kinase (ACETATEKIN-RXN), EC 2.7.2.1
   acetate + ATP <-> acetyl phosphate + ADP  (system)
   Genes: NQ527_RS06955
2. methenyl tetrahydrofolate cyclohydrolase;methenyltetrahydrofolate cyclohydrolase;5,10-methenyltetrahydrofolate 5-hydrolase (decyclizing);5,10-methenyl-tetrahydropteroyl-[gamma-Glu] 5-hydrolase (decyclizing) (METHENYLTHFCYCLOHYDRO-RXN), EC 3.5.4.9
   5-10-METHENYL-THF-GLU-N + H2O <-> FORMYL-THF-GLU-N + H+  (system)
   Genes: folD

pyruvate fermentation to acetate II
1. acetate kinase (ACETATEKIN-RXN), EC 2.7.2.1
   acetate + ATP <-> acetyl phosphate + ADP  (system)
   Genes: NQ527_RS06955
2. phosphate acetyltransferase;phosphotransacetylase (PHOSACETYLTRANS-RXN), EC 2.3.1.8
   acetyl-CoA + phosphate <-> acetyl phosphate + CoA  (system)
   Genes: pta

protein N-glycosylation (bacterial)
1. N,N'-diacetylbacilliosaminyl-1-phosphate transferase (RXN-13269), EC 2.7.8.36
   UDP-N,N'-diacetylbacillosamine + tri-trans,hepta-cis-undecaprenyl phosphate -> N,N'-diacetyl-alpha-D-bacillosaminyl-diphospho-tri-trans,hepta-cis-undecaprenol + UMP  (system)
   Genes: NQ527_RS08700
   Evidence: PMID 16618123

protein O-glycosylation (Neisseria)
1. N,N'-diacetylbacilliosaminyl-1-phosphate transferase (RXN-13269), EC 2.7.8.36
   UDP-N,N'-diacetylbacillosamine + tri-trans,hepta-cis-undecaprenyl phosphate -> N,N'-diacetyl-alpha-D-bacillosaminyl-diphospho-tri-trans,hepta-cis-undecaprenol + UMP  (system)
   Genes: NQ527_RS08700
   Evidence: PMID 16618123

UDP-N,N'-diacetylbacillosamine biosynthesis
1. UDP-4-amino-4,6-dideoxy-alpha-D-N-acetyl-D-glucosamine N-acetyltransferase (RXN-13253), EC 2.3.1.203
   acetyl-CoA + UDP-N-acetylbacillosamine -> CoA + UDP-N,N'-diacetylbacillosamine + H+  (system)
   Genes: NQ527_RS08700
2. UDP-N-acetylglucosamine 4,6-dehydratase (configuration-retaining);UDP-N-acetylglucosamine C-6 dehydratase (RXN-13252), EC 4.2.1.135
   UDP-N-acetyl-alpha-D-glucosamine -> UDP-2-acetamido-2,6-dideoxy-alpha-D-xylo-hex-4-ulose + H2O  (system)
   Genes: NQ527_RS08650
   Evidence: PMID 6286454, 16286454, 21506607

2-acetamido-4-amino-2,4,6-trideoxy-alpha-D-galactosyl-diphospho-ditrans,octacis-undecaprenol biosynthesis
1. UDP-N-acetylglucosamine 4,6-dehydratase (configuration-retaining);UDP-N-acetylglucosamine C-6 dehydratase (RXN-13252), EC 4.2.1.135
   UDP-N-acetyl-alpha-D-glucosamine -> UDP-2-acetamido-2,6-dideoxy-alpha-D-xylo-hex-4-ulose + H2O  (system)
   Genes: NQ527_RS08650
   Evidence: PMID 6286454, 16286454, 21506607

UDP-N-acetyl-alpha-D-fucosamine biosynthesis
1. UDP-N-acetylglucosamine 4,6-dehydratase (configuration-retaining);UDP-N-acetylglucosamine C-6 dehydratase (RXN-13252), EC 4.2.1.135
   UDP-N-acetyl-alpha-D-glucosamine -> UDP-2-acetamido-2,6-dideoxy-alpha-D-xylo-hex-4-ulose + H2O  (system)
   Genes: NQ527_RS08650
   Evidence: PMID 6286454, 16286454, 21506607

UDP-N-acetyl-alpha-D-quinovosamine biosynthesis
1. UDP-N-acetylglucosamine 4,6-dehydratase (configuration-retaining);UDP-N-acetylglucosamine C-6 dehydratase (RXN-13252), EC 4.2.1.135
   UDP-N-acetyl-alpha-D-glucosamine -> UDP-2-acetamido-2,6-dideoxy-alpha-D-xylo-hex-4-ulose + H2O  (system)
   Genes: NQ527_RS08650
   Evidence: PMID 6286454, 16286454, 21506607

UDP-yelosamine biosynthesis
1. UDP-N-acetylglucosamine 4,6-dehydratase (configuration-retaining);UDP-N-acetylglucosamine C-6 dehydratase (RXN-13252), EC 4.2.1.135
   UDP-N-acetyl-alpha-D-glucosamine -> UDP-2-acetamido-2,6-dideoxy-alpha-D-xylo-hex-4-ulose + H2O  (system)
   Genes: NQ527_RS08650
   Evidence: PMID 6286454, 16286454, 21506607

ferulate degradation
1. ferulate coenzyme A ligase;feruloyl-CoA synthetase (6.2.1.34-RXN), EC 6.2.1.34
   ATP + CoA + ferulate -> AMP + trans-feruloyl-CoA + diphosphate  (system)
   Genes: NQ527_RS06590

suberin monomers biosynthesis
1. ferulate coenzyme A ligase;feruloyl-CoA synthetase (6.2.1.34-RXN), EC 6.2.1.34
   ATP + CoA + ferulate -> AMP + trans-feruloyl-CoA + diphosphate  (system)
   Genes: NQ527_RS06590

(5Z)-dodecenoate biosynthesis II
1. trans-2-decenoyl-ACP isomerase;(2E)-dec-2-enoyl-[acp] isomerase;trans-2-decenoyl-[acyl-carrier-protein] isomerase;trans-2-decenoyl-[acyl-carrier protein] isomerase (5.3.3.14-RXN), EC 5.3.3.14
   O-(S-2E-decenoylpantetheine-4'-phosphoryl)-L-serine residue <-> Cis-delta-3-decenoyl-ACPs  (system)
   Genes: fabZ
2. (5Z)-3-oxo-dodec-5-enoyl-[acp] synthase;beta-keto-cis-Delta5-dodecenoyl-[acp] synthase (RXN0-2141), EC 2.3.1.179, 2.3.1.41
   Cis-delta-3-decenoyl-ACPs + Malonyl-acyl-carrierprotein- + H+ -> Acyl carrier protein + CO2 + O-[S-3-oxo-(5Z-dodecenoylpantetheine)-4'-phosphoryl]-L-serine residue  (system)
   Genes: WP_040332349.1
   Evidence: PMID 11566998

fatty acid elongation -- saturated
1. NADPH-dependent beta-ketoacyl reductase;(3R)-3-hydroxyacyl-[acyl-carrier protein]:NADP+ oxidoreductase;3-oxoacyl-[ACP] reductase (3-OXOACYL-ACP-REDUCT-RXN), EC 2.3.1.86, 2.3.1.85, 1.1.1.100
   3-Oxoacyl-[acyl-carrier protein] + NADPH + H+ -> NADP+ + (R)-3-Hydroxyacyl-[acyl-carrier protein]  (system)
   Genes: NQ527_RS01055 or fabG or NQ527_RS10395

nicotine degradation I (pyridine pathway)
1. 2-oxoglutaramate amidase;2-oxoglutaramate omega-amidase;2-ketoglutaramate amidase (RXN-13072), EC 3.5.1.111
   2-oxoglutaramate + H2O -> 2-oxoglutarate + ammonium  (system)
   Genes: NQ527_RS08575
   Evidence: PMID 21288482

D-serine metabolism
1. serine racemase (5.1.1.18-RXN), EC 5.1.1.18
   L-serine -> D-serine  (system)
   Genes: alr

vancomycin resistance II
1. serine racemase (5.1.1.18-RXN), EC 5.1.1.18
   L-serine -> D-serine  (system)
   Genes: alr

lipoprotein posttranslational modification
1. phosphatidylglycerolmdashprolipoprotein diacylglyceryl transferase (RXN0-20), EC 2.5.1.145
   L-1-PHOSPHATIDYL-GLYCEROL + -Cys- -> a [prolipoprotein]-S-1,2-diacyl-sn-glyceryl-L-cysteine + H+ + sn-glycerol 1-phosphate  (system)
   Genes: lgt

peptidoglycan biosynthesis IV (Enterococcus faecium)
1. UDP-N-acetylglucosamine--N-acetylmuramyl-(pentapeptide) pyrophosphoryl-undecaprenol N-acetylglucosamine transferase (RXN-8976), EC 2.4.1.227
   undecaprenyl-diphospho-N-acetylmuramoyl-L-alanyl-gamma-D-glutamyl-L-lysyl- D-alanyl-D-alanine + UDP-N-acetyl-alpha-D-glucosamine -> ditrans,octacis-undecaprenyldiphospho-N-acetyl-(N-acetyl-beta-D-glucosaminyl)muramoyl-L-alanyl-gamma-D-glutamyl-L-lysyl-D-alanyl-D-alanine + H+ + UDP  (system)
   Genes: NQ527_RS00265
2. peptidoglycan D,D transpeptidase (RXN-11351), EC 3.4.16.4
   2 a peptidoglycan dimer (E. faeciums) + H+ -> a peptidoglycan tetramer with a D,D cross-link (Enterococcus faecium) + D-alanine  (system)
   Genes: NQ527_RS07025

fatty acid biosynthesis initiation II
1. [acyl-carrier-protein] S-acetyltransferase;acetyl CoA:ACP transacylase;acetyl-CoA:ACP transacylase (ACP-S-ACETYLTRANSFER-RXN), EC 2.3.1.86, 2.3.1.85, 2.3.1.38
   acetyl-CoA + Acyl carrier protein <-> Acetyl-ACP + CoA  (system)
   Genes: NQ527_RS03825
2. acetoacetyl-[acp] synthase;3-oxoacyl-[acyl-carrier-protein] synthase (3-OXOACYL-ACP-SYNTH-BASE-RXN), EC 2.3.1.179, 2.3.1.41, 2.3.1.85, 2.3.1.86
   Acetyl-ACP + Malonyl-acyl-carrierprotein- + H+ -> Acyl carrier protein + Acetoacetyl-ACP + CO2  (system)
   Genes: NQ527_RS01045

superpathway of fatty acid biosynthesis initiation (E. coli)
1. [acyl-carrier-protein] S-acetyltransferase;acetyl CoA:ACP transacylase;acetyl-CoA:ACP transacylase (ACP-S-ACETYLTRANSFER-RXN), EC 2.3.1.86, 2.3.1.85, 2.3.1.38
   acetyl-CoA + Acyl carrier protein <-> Acetyl-ACP + CoA  (system)
   Genes: NQ527_RS03825
2. acetoacetyl-[acp] synthase;3-oxoacyl-[acyl-carrier-protein] synthase (3-OXOACYL-ACP-SYNTH-BASE-RXN), EC 2.3.1.179, 2.3.1.41, 2.3.1.85, 2.3.1.86
   Acetyl-ACP + Malonyl-acyl-carrierprotein- + H+ -> Acyl carrier protein + Acetoacetyl-ACP + CO2  (system)
   Genes: NQ527_RS01045

butirosin biosynthesis
1. L-glutamyl-[BtrI acyl-carrier protein] decarboxylase (RXN-13214), EC 4.1.1.95
   L-Glutamyl-BtrI-Acyl-Carrier-Prtoeins + H+ -> GABA-ACP + CO2  (system)
   Genes: NQ527_RS07195

phosphopantothenate biosynthesis I
1. 3-methyl-2-oxobutanoate hydroxymethyltransferase;ketopantoate hydroxymethyltransferase (3-CH3-2-OXOBUTANOATE-OH-CH3-XFER-RXN), EC 2.1.2.11
   3-methyl-2-oxobutanoate + (-)CH2H4folate + H2O <-> 2-dehydropantoate + H4PteGlun  (system)
   Genes: panB
2. pantoate:beta-alanine ligase;pantoate beta-alanine ligase;pantothenate synthetase (PANTOATE-BETA-ALANINE-LIG-RXN), EC 6.3.2.1
   ATP + beta-alanine + (R)-pantoate -> AMP + (R)-pantothenate + diphosphate + H+  (system)
   Genes: panC

gondoate biosynthesis (anaerobic)
1. (2E,11Z)-icosa-2,11-dienoyl-[acp] reductase (RXN-16632), EC 1.3.1.9
   2E-11Z-icosa-2-11-dienoyl-ACPs + NADH + H+ -> 11Z-icos-11-enoyl-ACPs + NAD+  (system)
   Genes: fabK

4-coumarate degradation (aerobic)
1. 4-coumaroyl-CoA synthetase;4-coumarate coenzyme A ligase;4-coumarate:CoA ligase;4-coumarate--CoA ligase;4-coumarate-CoA ligase (4-COUMARATE--COA-LIGASE-RXN), EC 6.2.1.12
   ATP + CoA + 4-coumarate -> AMP + (E)-4-coumaroyl-CoA + diphosphate  (system)
   Genes: NQ527_RS06590

4-coumarate degradation (anaerobic)
1. 4-coumaroyl-CoA synthetase;4-coumarate coenzyme A ligase;4-coumarate:CoA ligase;4-coumarate--CoA ligase;4-coumarate-CoA ligase (4-COUMARATE--COA-LIGASE-RXN), EC 6.2.1.12
   ATP + CoA + 4-coumarate -> AMP + (E)-4-coumaroyl-CoA + diphosphate  (system)
   Genes: NQ527_RS06590

4-hydroxybenzoate biosynthesis III (plants)
1. 4-coumaroyl-CoA synthetase;4-coumarate coenzyme A ligase;4-coumarate:CoA ligase;4-coumarate--CoA ligase;4-coumarate-CoA ligase (4-COUMARATE--COA-LIGASE-RXN), EC 6.2.1.12
   ATP + CoA + 4-coumarate -> AMP + (E)-4-coumaroyl-CoA + diphosphate  (system)
   Genes: NQ527_RS06590

6-gingerol analog biosynthesis (engineered)
1. 4-coumaroyl-CoA synthetase;4-coumarate coenzyme A ligase;4-coumarate:CoA ligase;4-coumarate--CoA ligase;4-coumarate-CoA ligase (4-COUMARATE--COA-LIGASE-RXN), EC 6.2.1.12
   ATP + CoA + 4-coumarate -> AMP + (E)-4-coumaroyl-CoA + diphosphate  (system)
   Genes: NQ527_RS06590

coumarins biosynthesis (engineered)
1. 4-coumaroyl-CoA synthetase;4-coumarate coenzyme A ligase;4-coumarate:CoA ligase;4-coumarate--CoA ligase;4-coumarate-CoA ligase (4-COUMARATE--COA-LIGASE-RXN), EC 6.2.1.12
   ATP + CoA + 4-coumarate -> AMP + (E)-4-coumaroyl-CoA + diphosphate  (system)
   Genes: NQ527_RS06590

flavonoid biosynthesis
1. 4-coumaroyl-CoA synthetase;4-coumarate coenzyme A ligase;4-coumarate:CoA ligase;4-coumarate--CoA ligase;4-coumarate-CoA ligase (4-COUMARATE--COA-LIGASE-RXN), EC 6.2.1.12
   ATP + CoA + 4-coumarate -> AMP + (E)-4-coumaroyl-CoA + diphosphate  (system)
   Genes: NQ527_RS06590

flavonoid di-C-glucosylation
1. 4-coumaroyl-CoA synthetase;4-coumarate coenzyme A ligase;4-coumarate:CoA ligase;4-coumarate--CoA ligase;4-coumarate-CoA ligase (4-COUMARATE--COA-LIGASE-RXN), EC 6.2.1.12
   ATP + CoA + 4-coumarate -> AMP + (E)-4-coumaroyl-CoA + diphosphate  (system)
   Genes: NQ527_RS06590

naringenin biosynthesis (engineered)
1. 4-coumaroyl-CoA synthetase;4-coumarate coenzyme A ligase;4-coumarate:CoA ligase;4-coumarate--CoA ligase;4-coumarate-CoA ligase (4-COUMARATE--COA-LIGASE-RXN), EC 6.2.1.12
   ATP + CoA + 4-coumarate -> AMP + (E)-4-coumaroyl-CoA + diphosphate  (system)
   Genes: NQ527_RS06590

phaselate biosynthesis
1. 4-coumaroyl-CoA synthetase;4-coumarate coenzyme A ligase;4-coumarate:CoA ligase;4-coumarate--CoA ligase;4-coumarate-CoA ligase (4-COUMARATE--COA-LIGASE-RXN), EC 6.2.1.12
   ATP + CoA + 4-coumarate -> AMP + (E)-4-coumaroyl-CoA + diphosphate  (system)
   Genes: NQ527_RS06590

phenylpropanoid biosynthesis
1. 4-coumaroyl-CoA synthetase;4-coumarate coenzyme A ligase;4-coumarate:CoA ligase;4-coumarate--CoA ligase;4-coumarate-CoA ligase (4-COUMARATE--COA-LIGASE-RXN), EC 6.2.1.12
   ATP + CoA + 4-coumarate -> AMP + (E)-4-coumaroyl-CoA + diphosphate  (system)
   Genes: NQ527_RS06590

rosmarinic acid biosynthesis I
1. 4-coumaroyl-CoA synthetase;4-coumarate coenzyme A ligase;4-coumarate:CoA ligase;4-coumarate--CoA ligase;4-coumarate-CoA ligase (4-COUMARATE--COA-LIGASE-RXN), EC 6.2.1.12
   ATP + CoA + 4-coumarate -> AMP + (E)-4-coumaroyl-CoA + diphosphate  (system)
   Genes: NQ527_RS06590

umbelliferone biosynthesis
1. 4-coumaroyl-CoA synthetase;4-coumarate coenzyme A ligase;4-coumarate:CoA ligase;4-coumarate--CoA ligase;4-coumarate-CoA ligase (4-COUMARATE--COA-LIGASE-RXN), EC 6.2.1.12
   ATP + CoA + 4-coumarate -> AMP + (E)-4-coumaroyl-CoA + diphosphate  (system)
   Genes: NQ527_RS06590

xanthohumol biosynthesis
1. 4-coumaroyl-CoA synthetase;4-coumarate coenzyme A ligase;4-coumarate:CoA ligase;4-coumarate--CoA ligase;4-coumarate-CoA ligase (4-COUMARATE--COA-LIGASE-RXN), EC 6.2.1.12
   ATP + CoA + 4-coumarate -> AMP + (E)-4-coumaroyl-CoA + diphosphate  (system)
   Genes: NQ527_RS06590

atrazine degradation I (aerobic)
1. triazine hydrolase;atrazine chlorohydrolase (3.8.1.8-RXN), EC 3.8.1.8
   atrazine + H2O -> chloride + hydroxyatrazine + H+  (system)
   Genes: NQ527_RS03130

atrazine degradation III
1. triazine hydrolase;atrazine chlorohydrolase (3.8.1.8-RXN), EC 3.8.1.8
   atrazine + H2O -> chloride + hydroxyatrazine + H+  (system)
   Genes: NQ527_RS03130

NADH repair
1. NADHX epimerase (RXN-12752), EC 5.1.99.6
   (R)-NADHX -> (S)-NADHX  (system)
   Genes: NQ527_RS08440
   Evidence: PMID 21994945

stearate biosynthesis II (bacteria and plants)
1. (R)-3-hydroxystearoyl-[acyl-carrier-protein]:NADP+ oxidoreductase;(R)-3-hydroxystearoyl-[acp] reductase (RXN-9633), EC 2.3.1.86, 1.1.1.100
   3-Oxostearoyl-[acp] + NADPH + H+ -> NADP+ + O-(S-3R-hydroxyoctadecanoylpantetheine-4'-phosphoryl)-L-serine residue  (system)
   Genes: NQ527_RS01055 or fabG or NQ527_RS10395

stearate biosynthesis III (fungi)
1. (R)-3-hydroxystearoyl-[acyl-carrier-protein]:NADP+ oxidoreductase;(R)-3-hydroxystearoyl-[acp] reductase (RXN-9633), EC 2.3.1.86, 1.1.1.100
   3-Oxostearoyl-[acp] + NADPH + H+ -> NADP+ + O-(S-3R-hydroxyoctadecanoylpantetheine-4'-phosphoryl)-L-serine residue  (system)
   Genes: NQ527_RS01055 or fabG or NQ527_RS10395

4-aminobutanoate degradation V
1. butyryl-CoA dehydrogenase;butanoyl-CoA dehydrogenase (BUTYRYL-COA-DEHYDROGENASE-RXN), EC 1.3.8.1
   butanoyl-CoA + ETF-Oxidized + H+ <-> crotonyl-CoA + ETF-Reduced  (system)
   Genes: NQ527_RS07710
   Evidence: PMID 13130521, 13319294, 13130522, 7601336

succinate fermentation to butanoate
1. butyryl-CoA dehydrogenase;butanoyl-CoA dehydrogenase (BUTYRYL-COA-DEHYDROGENASE-RXN), EC 1.3.8.1
   butanoyl-CoA + ETF-Oxidized + H+ <-> crotonyl-CoA + ETF-Reduced  (system)
   Genes: NQ527_RS07710
   Evidence: PMID 13130521, 13319294, 13130522, 7601336

C4 photosynthetic carbon assimilation cycle, NAD-ME type
1. aspartate aminotransferase;aspartate transaminase (ASPAMINOTRANS-RXN), EC 2.6.1.1
   2-oxoglutarate + L-aspartate <-> L-glutamate + oxaloacetate  (system)
   Genes: NQ527_RS03240

L-asparagine degradation III (mammalian)
1. aspartate aminotransferase;aspartate transaminase (ASPAMINOTRANS-RXN), EC 2.6.1.1
   2-oxoglutarate + L-aspartate <-> L-glutamate + oxaloacetate  (system)
   Genes: NQ527_RS03240

L-aspartate biosynthesis
1. aspartate aminotransferase;aspartate transaminase (ASPAMINOTRANS-RXN), EC 2.6.1.1
   2-oxoglutarate + L-aspartate <-> L-glutamate + oxaloacetate  (system)
   Genes: NQ527_RS03240

L-aspartate degradation I
1. aspartate aminotransferase;aspartate transaminase (ASPAMINOTRANS-RXN), EC 2.6.1.1
   2-oxoglutarate + L-aspartate <-> L-glutamate + oxaloacetate  (system)
   Genes: NQ527_RS03240

L-aspartate degradation II
1. aspartate aminotransferase;aspartate transaminase (ASPAMINOTRANS-RXN), EC 2.6.1.1
   2-oxoglutarate + L-aspartate <-> L-glutamate + oxaloacetate  (system)
   Genes: NQ527_RS03240

L-glutamate degradation II
1. aspartate aminotransferase;aspartate transaminase (ASPAMINOTRANS-RXN), EC 2.6.1.1
   2-oxoglutarate + L-aspartate <-> L-glutamate + oxaloacetate  (system)
   Genes: NQ527_RS03240

acetone degradation III (to propane-1,2-diol)
1. L-1,2-propanediol dehydrogenase;L-1,2-propanediol reductase (RXN-8632)
   NAD+ + (S)-propane-1,2-diol <-> acetol + NADH + H+  (system)
   Genes: NQ527_RS07750

fatty acid biosynthesis initiation III
1. acetoacetyl-[acp] synthase;3-oxoacyl-[acyl-carrier-protein] synthase (3-OXOACYL-ACP-SYNTH-BASE-RXN), EC 2.3.1.179, 2.3.1.41, 2.3.1.85, 2.3.1.86
   Acetyl-ACP + Malonyl-acyl-carrierprotein- + H+ -> Acyl carrier protein + Acetoacetyl-ACP + CO2  (system)
   Genes: NQ527_RS01045

fatty acid biosynthesis (plant mitochondria)
1. malonyl CoA-acyl carrier protein transacylase;[acyl-carrier-protein] S-malonyltransferase;[acp] S-malonyltransferase;malonyl-CoA:ACP transacylase;[acyl-carrier protein] S-malonyltransferase;malonyl CoA-acyl carrier protein transacylase, mitochondrial;malonyl-CoA:[acyl-carrier protein] S-malonyltransferase (MALONYL-COA-ACP-TRANSACYL-RXN), EC 2.3.1.86, 2.3.1.85, 2.3.1.39
   Acyl carrier protein + malonyl-CoA -> CoA + Malonyl-acyl-carrierprotein-  (system)
   Genes: fabD

fatty acid biosynthesis initiation I
1. malonyl CoA-acyl carrier protein transacylase;[acyl-carrier-protein] S-malonyltransferase;[acp] S-malonyltransferase;malonyl-CoA:ACP transacylase;[acyl-carrier protein] S-malonyltransferase;malonyl CoA-acyl carrier protein transacylase, mitochondrial;malonyl-CoA:[acyl-carrier protein] S-malonyltransferase (MALONYL-COA-ACP-TRANSACYL-RXN), EC 2.3.1.86, 2.3.1.85, 2.3.1.39
   Acyl carrier protein + malonyl-CoA -> CoA + Malonyl-acyl-carrierprotein-  (system)
   Genes: fabD
2. acetoacyl-[acp] synthase;beta-ketoacyl-ACP synthase;beta-ketoacyl-[acp] synthase;beta-ketoacyl-[acyl-carrier-protein] synthase (2.3.1.180-RXN), EC 2.3.1.180
   acetyl-CoA + Malonyl-acyl-carrierprotein- + H+ -> Acetoacetyl-ACP + CO2 + CoA  (system)
   Genes: NQ527_RS03825

mupirocin biosynthesis
1. malonyl CoA-acyl carrier protein transacylase;[acyl-carrier-protein] S-malonyltransferase;[acp] S-malonyltransferase;malonyl-CoA:ACP transacylase;[acyl-carrier protein] S-malonyltransferase;malonyl CoA-acyl carrier protein transacylase, mitochondrial;malonyl-CoA:[acyl-carrier protein] S-malonyltransferase (MALONYL-COA-ACP-TRANSACYL-RXN), EC 2.3.1.86, 2.3.1.85, 2.3.1.39
   Acyl carrier protein + malonyl-CoA -> CoA + Malonyl-acyl-carrierprotein-  (system)
   Genes: fabD

zwittermicin A biosynthesis
1. L-serine--[seryl-carrier protein] ligase;L-serine--[L-seryl-carrier protein] ligase (RXN-16906)
   ATP + L-serine + ACP -> AMP + diphosphate + Seryl-Seryl-Carrier-Proteins  (system)
   Genes: NQ527_RS07200

cis-vaccenate biosynthesis
1. 3-oxo-cis-vaccenoyl-[acp] synthase (2.3.1.179-RXN), EC 2.3.1.179
   Malonyl-acyl-carrierprotein- + H+ + O-(S-9Z-hexadecenoylpantetheine-4'-phosphoryl)-L-serine residue -> 3-oxo-cis-vaccenoyl-ACPs + Acyl carrier protein + CO2  (system)
   Genes: NQ527_RS01045

cellulose and hemicellulose degradation (cellulolosome)
1. feruloyl esterase;4-hydroxy-3-methoxycinnamoyl-sugar hydrolase (3.1.1.73-RXN), EC 3.1.1.73
   Feruloyl-polysaccharides + H2O -> ferulate + H+ + Polysaccharides  (system)
   Genes: NQ527_RS08250

methanofuran biosynthesis
1. 2-furaldehyde phosphate aminotransferase (RXN-8119), EC 2.6.1.108
   (5-formylfuran-3-yl)methyl phosphate + L-alanine -> [5-(aminomethyl)furan-3-yl]methyl phosphate + pyruvate  (system)
   Genes: NQ527_RS01180

thioredoxin pathway
1. thioredoxin reductase (THIOREDOXIN-REDUCT-NADPH-RXN), EC 1.8.1.9
   NADPH + Ox-Thioredoxin + H+ -> NADP+ + Red-Thioredoxin  (system)
   Genes: NQ527_RS03795

gallate biosynthesis
1. 3-dehydroquinate dehydratase (3-DEHYDROQUINATE-DEHYDRATASE-RXN), EC 4.2.1.10
   3-dehydroquinate <-> 3-dehydroshikimate + H2O  (system)
   Genes: aroQ

quinate degradation I
1. 3-dehydroquinate dehydratase (3-DEHYDROQUINATE-DEHYDRATASE-RXN), EC 4.2.1.10
   3-dehydroquinate <-> 3-dehydroshikimate + H2O  (system)
   Genes: aroQ

quinate degradation II
1. 3-dehydroquinate dehydratase (3-DEHYDROQUINATE-DEHYDRATASE-RXN), EC 4.2.1.10
   3-dehydroquinate <-> 3-dehydroshikimate + H2O  (system)
   Genes: aroQ

Entner-Doudoroff pathway II (non-phosphorylative)
1. enolase;phosphoglycerate enolase;phosphopyruvate hydratase (2PGADEHYDRAT-RXN), EC 4.2.1.11
   2-phospho-D-glycerate <-> phosphoenolpyruvate + H2O  (system)
   Genes: eno
2. pyruvate kinase (PEPDEPHOS-RXN), EC 2.7.1.40
   ADP + phosphoenolpyruvate + H+ -> ATP + pyruvate  (system)
   Genes: pyk or pyk

biotin biosynthesis from 8-amino-7-oxononanoate I
1. biotin synthase (2.8.1.6-RXN), EC 2.8.1.6
   dethiobiotin + 2 Reduced-2Fe-2S-Ferredoxins + 2 S-Adenosyl-L-methionine + S-sulfanyl-[sulfur acceptor] -> biotin + 2 5'-deoxyadenosine + 2 L-methionine + 2 Oxidized-2Fe-2S-Ferredoxins + Unsulfurated-Sulfur-Acceptors  (system)
   Genes: bioB

biotin biosynthesis from 8-amino-7-oxononanoate II
1. biotin synthase (2.8.1.6-RXN), EC 2.8.1.6
   dethiobiotin + 2 Reduced-2Fe-2S-Ferredoxins + 2 S-Adenosyl-L-methionine + S-sulfanyl-[sulfur acceptor] -> biotin + 2 5'-deoxyadenosine + 2 L-methionine + 2 Oxidized-2Fe-2S-Ferredoxins + Unsulfurated-Sulfur-Acceptors  (system)
   Genes: bioB

alkane biosynthesis II
1. long-chain-fatty-acidmdashCoA ligase;long-chain-fatty-acid-CoA ligase;Very long-chain acyl-CoA synthetase (RXN-7904), EC 6.2.1.3
   ATP + CoA + Long-Chain-Fatty-Acids -> AMP + Long-Chain-Acyl-CoAs + diphosphate  (system)
   Genes: NQ527_RS01035

long chain fatty acid ester synthesis (engineered)
1. long-chain-fatty-acidmdashCoA ligase;long-chain-fatty-acid-CoA ligase;Very long-chain acyl-CoA synthetase (RXN-7904), EC 6.2.1.3
   ATP + CoA + Long-Chain-Fatty-Acids -> AMP + Long-Chain-Acyl-CoAs + diphosphate  (system)
   Genes: NQ527_RS01035

long-chain fatty acid activation
1. long-chain-fatty-acidmdashCoA ligase;long-chain-fatty-acid-CoA ligase;Very long-chain acyl-CoA synthetase (RXN-7904), EC 6.2.1.3
   ATP + CoA + Long-Chain-Fatty-Acids -> AMP + Long-Chain-Acyl-CoAs + diphosphate  (system)
   Genes: NQ527_RS01035

phosphatidylcholine acyl editing
1. long-chain-fatty-acidmdashCoA ligase;long-chain-fatty-acid-CoA ligase;Very long-chain acyl-CoA synthetase (RXN-7904), EC 6.2.1.3
   ATP + CoA + Long-Chain-Fatty-Acids -> AMP + Long-Chain-Acyl-CoAs + diphosphate  (system)
   Genes: NQ527_RS01035

wax esters biosynthesis II
1. long-chain-fatty-acidmdashCoA ligase;long-chain-fatty-acid-CoA ligase;Very long-chain acyl-CoA synthetase (RXN-7904), EC 6.2.1.3
   ATP + CoA + Long-Chain-Fatty-Acids -> AMP + Long-Chain-Acyl-CoAs + diphosphate  (system)
   Genes: NQ527_RS01035

CDP-4-dehydro-3,6-dideoxy-D-glucose biosynthesis
1. alpha-D-glucose-1-phosphate cytidylyltransferase (2.7.7.33-RXN), EC 2.7.7.33
   CTP + alpha-D-glucopyranose 1-phosphate + H+ <-> CDP-alpha-D-glucose + diphosphate  (system)
   Genes: rfbF

streptomycin biosynthesis
1. alpha-D-glucose-1-phosphate cytidylyltransferase (2.7.7.33-RXN), EC 2.7.7.33
   CTP + alpha-D-glucopyranose 1-phosphate + H+ <-> CDP-alpha-D-glucose + diphosphate  (system)
   Genes: rfbF
2. phosphoglucomutase;alpha-phosphoglucomutase (PHOSPHOGLUCMUT-RXN), EC 5.4.2.2
   alpha-D-glucopyranose 1-phosphate <-> D-glucose-6-phosphate  (system)
   Genes: NQ527_RS03950

choline biosynthesis III
1. choline-phosphate cytidylyltransferase;CTP:phosphocholine cytidylyltransferase;cholinephosphate cytidylyltransferase (2.7.7.15-RXN), EC 2.7.7.15
   CTP + phosphocholine + H+ -> CDP-choline + diphosphate  (system)
   Genes: NQ527_RS03605 or NQ527_RS03600

phosphatidylcholine biosynthesis II
1. choline-phosphate cytidylyltransferase;CTP:phosphocholine cytidylyltransferase;cholinephosphate cytidylyltransferase (2.7.7.15-RXN), EC 2.7.7.15
   CTP + phosphocholine + H+ -> CDP-choline + diphosphate  (system)
   Genes: NQ527_RS03605 or NQ527_RS03600

acetan biosynthesis
1. undecaprenyl-phosphate glucose phosphotransferase (RXN-11791), EC 2.7.8.31
   UDP-alpha-D-glucose + di-trans,octa-cis-undecaprenyl phosphate -> alpha-D-glucopyranosyl-diphosphoundecaprenol + UMP  (system)
   Genes: NQ527_RS03875

xanthan biosynthesis
1. undecaprenyl-phosphate glucose phosphotransferase (RXN-11791), EC 2.7.8.31
   UDP-alpha-D-glucose + di-trans,octa-cis-undecaprenyl phosphate -> alpha-D-glucopyranosyl-diphosphoundecaprenol + UMP  (system)
   Genes: NQ527_RS03875

juvenile hormone III biosynthesis I
1. farnesyl diphosphate phosphohydrolase;farnesyl diphosphate phosphatase (RXN-11776), EC 3.6.1.68
   (2E,6E)-farnesyl diphosphate + H2O -> (2E,6E)-farnesyl phosphate + H+ + phosphate  (system)
   Genes: NQ527_RS07230
   Evidence: PMID 19168029

L-cysteine biosynthesis VIII (Thermococcus kodakarensis)
1. O-phosphoserine sulfhydrylase (2.5.1.65-RXN), EC 2.5.1.65
   3-phospho-L-serine + hydrogen sulfide -> L-cysteine + phosphate  (system)
   Genes: NQ527_RS03160

cytidine-5'-diphosphate-glycerol biosynthesis
1. glyceraldehyde reductase (RXN-11709)
   CPD0-1551 + NADH-P-OR-NOP + H+ -> glycerol + NAD(P)+  (system)
   Genes: NQ527_RS09705
   Evidence: PMID 20729354
2. 1,3-dihydroxyacetone reductase (RXN-11708)
   dihydroxyacetone + NADH-P-OR-NOP + H+ -> glycerol + NAD(P)+  (system)
   Genes: NQ527_RS09705
   Evidence: PMID 20729354

tetrapyrrole biosynthesis I (from glutamate)
1. glutamatemdashtRNA ligase;glutamyl-tRNAGlu synthetase (GLURS-RXN), EC 6.1.1.17
   ATP + L-glutamate + GLT-tRNAs -> AMP + Charged-GLT-tRNAs + diphosphate  (system)
   Genes: gltX

glutathione-mediated detoxification II
1. cysteine conjugate beta-lyase;L-cysteine-S-conjugate thiol-lyase (deaminating pyruvate-forming);cysteine-S-conjugate beta-lyase;cystein-S-conjugate beta-lyase (RXN-6763), EC 4.4.1.13
   S-Substituted-L-Cysteines + H2O -> ammonium + pyruvate + Thiols  (system)
   Genes: NQ527_RS08000

L-selenocysteine biosynthesis I (bacteria)
1. seryl-tRNAsec synthetase;L-serine:tRNASec ligase (AMP-forming) (RXN0-2161), EC 6.1.1.11
   ATP + L-serine + ALA-tRNAs -> AMP + L-seryl-SEC-tRNAs + diphosphate  (system)
   Genes: serS

L-selenocysteine biosynthesis II (archaea and eukaryotes)
1. seryl-tRNAsec synthetase;L-serine:tRNASec ligase (AMP-forming) (RXN0-2161), EC 6.1.1.11
   ATP + L-serine + ALA-tRNAs -> AMP + L-seryl-SEC-tRNAs + diphosphate  (system)
   Genes: serS

gamma-glutamyl cycle
1. cysteinylglycine dipeptidase;Cys-Gly metallodipeptidase (RXN-6622), EC 3.4.13.18
   L-cysteinylglycine + H2O -> L-cysteine + glycine  (system)
   Genes: WP_005600791.1